One subsystem of AGORA2 Escherichia coli 96 0107, a genome-scale metabolic model of Escherichia coli 96 0107, version 2.01: 86 reactions and 72 genes.

1. 2,3-Cyclic UMP 3-nucleotidohydrolase, EC 3.1.4.16
   2,3-cyclic UMP(1-) + Water -> 3-UMP(2-) + proton  (cytosol)
   Genes: BD89_RS00335
   MetaNetX MNXR34

2. 2,3-Cyclic CMP 3-nucleotidohydrolase, EC 3.1.4.16
   2,3-Cyclic CMP + Water -> 3-cmp + proton  (cytosol)
   Genes: BD89_RS00335
   MetaNetX MNXR35

3. 2,3-Cyclic AMP 3-nucleotidohydrolase, EC 3.1.4.16
   2,3-Cyclic AMP + Water -> 3-AMP(2-) + proton  (cytosol)
   Genes: BD89_RS00335
   MetaNetX MNXR36

4. 2,3-Cyclic GMP 3-nucleotidohydrolase, EC 3.1.4.16
   2,3-Cyclic GMP + Water -> 3-GMP + proton  (cytosol)
   Genes: BD89_RS00335
   MetaNetX MNXR37

5. Adenylate Kinase, EC 2.7.4.3
   AMP + ATP <-> 2 ADP  (cytosol)
   Genes: 1005415.3.721_17.peg
   Rhea 12976; KEGG R00127; MetaNetX MNXR95450

6. Adentylate Kinase (GTP), EC 2.7.4.10, 2.7.4.4
   AMP + GTP <-> ADP + GDP  (cytosol)
   Genes: 1005415.3.721_17.peg
   MetaNetX MNXR95452

7. Adenylate Cyclase, EC 4.6.1.1
   ATP -> 3,5-cyclic AMP(1-) + Diphosphate  (cytosol)
   Genes: (WP_000281680.1 or BD89_RS06260 or BD89_RS02390) or (WP_000281680.1 or BD89_RS06260 or BD89_RS02390)
   Rhea 15392; KEGG R00089; MetaNetX MNXR95444

8. 3, 5-Cyclic-Nucleotide Phosphodiesterase, EC 3.1.4.17, 3.1.4.53
   3,5-cyclic AMP(1-) + Water -> AMP + proton  (cytosol)
   Genes: BD89_RS06340
   Rhea 25280; KEGG R00191; MetaNetX MNXR95886

9. ADPribose Diphosphatase, EC 3.6.1.13
   ADPribose + Water -> AMP + 2 proton + alpha-D-Ribose 5-phosphate  (cytosol)
   Genes: WP_000917117.1 or BD89_RS06330
   MetaNetX MNXR95480

10. AMP nucleosidase, EC 3.2.2.4
   AMP + Water -> Adenine + alpha-D-Ribose 5-phosphate  (cytosol)
   Genes: BD89_RS11555 or WP_001060244.1
   MetaNetX MNXR68363

11. adenine deaminase, EC 3.5.4.2
   Adenine + Water + proton -> Hypoxanthine + Ammonium  (cytosol)
   Genes: BD89_RS03045 or WP_001065705.1
   Rhea 23691; KEGG R01244; MetaNetX MNXR95443

12. hypoxanthine dehydrogenase, EC 1.17.1.4
   Water + Hypoxanthine + Nicotinamide adenine dinucleotide -> proton + Nicotinamide adenine dinucleotide - reduced + Xanthine  (cytosol)
   Genes: BD89_RS21995 or BD89_RS07180 or BD89_RS07175 or BD89_RS07170
   Rhea 24673; KEGG R01768; MetaNetX MNXR100747

13. Purine-Nucleoside Phosphorylase (Xanthosine), EC 2.4.2.-, 2.4.2.1
   hydrogenphosphate + xanthosine <-> alpha-D-Ribose 1-phosphate + Xanthine  (cytosol)
   Genes: BD89_RS23385 or WP_000224877.1
   Rhea 27641; KEGG R02297; MetaNetX MNXR103349

14. Purine-Nucleoside Phosphorylase (Adenosine), EC 2.4.2.1
   Adenosine + hydrogenphosphate <-> Adenine + alpha-D-Ribose 1-phosphate  (cytosol)
   Genes: BD89_RS23385 or WP_000224877.1
   Rhea 27645; KEGG R01561; MetaNetX MNXR103343

15. Ap4A hydrolase, EC 3.6.1.41
   P(1),P(4)-bis(5-adenosyl) tetraphosphate(4-) + Water -> 2 ADP + 2 proton  (cytosol)
   Genes: BD89_RS23055
   MetaNetX MNXR734

16. 3, 5-Bisphosphate Nucleotidase, EC 3.1.3.7, 3.1.3.97
   Water + adenosine 3,5-bismonophosphate(4-) -> AMP + hydrogenphosphate  (cytosol)
   Genes: BD89_RS00330
   Rhea 10043; KEGG R00188; MetaNetX MNXR96321

17. 3,5-Cyclic-nucleotide 5-nucleotidohydrolase
   3,5-Cyclic nucleotide + Water <-> Nucleoside 5-phosphate  (cytosol)
   Genes: BD89_RS06340

18. ATPcytidine 5-Phosphotransferase, EC 2.7.1.213, 2.7.1.48
   ATP + Cytidine -> ADP + CMP + proton  (cytosol)
   Genes: BD89_RS11070 or WP_001295424.1 or (WP_000808389.1 or BD89_RS07540)
   Rhea 24677; KEGG R00513; MetaNetX MNXR97041

19. cytidine kinase (GTP), EC 2.7.1.213, 2.7.1.48
   Cytidine + GTP -> CMP + GDP + proton  (cytosol)
   Genes: BD89_RS11070 or WP_001295424.1 or (BD89_RS07540 or WP_000808389.1)
   Rhea 28165; KEGG R00517; MetaNetX MNXR97042

20. Cytidylate Kinase (CMP), EC 2.7.4.14, 2.7.4.25
   ATP + CMP <-> ADP + CDP  (cytosol)
   Genes: WP_000125016.1 or BD89_RS18680
   Rhea 11603; KEGG R00512; MetaNetX MNXR97047

21. adenylate kinase (CTP)
   AMP + CTP <-> ADP + CDP  (cytosol)
   Genes: 1005415.3.721_17.peg

22. Nucleoside-Diphosphate Kinase (ATP:CDP), EC 2.7.4.6
   ATP + CDP <-> ADP + CTP  (cytosol)
   Genes: BD89_RS08800 or WP_000963837.1
   Rhea 25240; KEGG R00570; MetaNetX MNXR101936

23. dCTP deaminase, EC 3.5.4.13
   CTP + Water + proton -> Ammonium + UTP  (cytosol)
   Genes: BD89_RS11075 or WP_001234777.1
   MetaNetX MNXR82167

24. CTP Synthase (NH3), EC 6.3.4.2
   ATP + Ammonium + UTP -> ADP + CTP + 2 proton + hydrogenphosphate  (cytosol)
   Genes: BD89_RS07650 or (WP_000207678.1 or BD89_RS05680)
   Rhea 16600; KEGG R00571; MetaNetX MNXR96944

25. ribonucleoside-triphosphate reductase (CTP), EC 1.17.4.2
   CTP + Reduced thioredoxin -> dCTP + Water + Oxidized thioredoxin  (cytosol)
   Genes: BD89_RS00220
   KEGG R02022; MetaNetX MNXR104076

26. adenylate kinase (dCTP)
   AMP + dCTP <-> ADP + dCDP  (cytosol)
   Genes: 1005415.3.721_17.peg

27. Cytidylate Kinase (dCMP), EC 2.7.4.13, 2.7.4.14, 2.7.4.25
   ATP + dCMP <-> ADP + dCDP  (cytosol)
   Genes: BD89_RS18680 or WP_000125016.1
   Rhea 25097; KEGG R01665; MetaNetX MNXR97053

28. Nucleoside-Diphosphate Kinase (ATP:dCDP), EC 2.7.4.6
   ATP + dCDP <-> ADP + dCTP  (cytosol)
   Genes: BD89_RS08800 or WP_000963837.1
   Rhea 27681; KEGG R02326; MetaNetX MNXR101939

29. dCTP deaminase, EC 3.5.4.13
   dCTP + Water + proton -> dUTP + Ammonium  (cytosol)
   Genes: WP_001234777.1 or BD89_RS11075
   Rhea 22683; KEGG R02325; MetaNetX MNXR97201

30. adenylate kinase (dUTP)
   AMP + dUTP <-> ADP + dUDP  (cytosol)
   Genes: 1005415.3.721_17.peg

31. Nucleoside-Diphosphate Kinase (ATP:dUDP), EC 2.7.4.6
   ATP + dUDP <-> ADP + dUTP  (cytosol)
   Genes: BD89_RS08800 or WP_000963837.1
   Rhea 28585; KEGG R02331; MetaNetX MNXR101938

32. ATP:dUMP Phosphotransferase, EC 3.2.1.18
   ATP + dUMP <-> ADP + dUDP  (cytosol)
   Genes: BD89_RS00935 or BD89_RS03330 or WP_001301691.1
   MetaNetX MNXR70065

33. UTPcytidine 5-phosphotransferase, EC 2.7.1.48
   Cytidine + UTP -> CMP + proton + UDP  (cytosol)
   Genes: BD89_RS11070 or WP_001295424.1 or (BD89_RS07540 or WP_000808389.1)
   MetaNetX MNXR73672

34. Nucleoside-Diphosphate Kinase (ATP:UDP), EC 2.7.4.6
   ATP + UDP <-> ADP + UTP  (cytosol)
   Genes: 1005415.3.3319_16.peg
   Rhea 25101; KEGG R00156; MetaNetX MNXR101935

35. ribonucleoside-triphosphate reductase (UTP), EC 1.17.4.2
   Reduced thioredoxin + UTP -> dUTP + Water + Oxidized thioredoxin  (cytosol)
   Genes: BD89_RS00220
   KEGG R02023; MetaNetX MNXR104079

36. Uridine triphosphate:AMP phosphotransferase, EC 2.7.4.10
   AMP + UTP <-> ADP + UDP  (cytosol)
   Genes: 1005415.3.721_17.peg
   MetaNetX MNXR73615

37. Ribonucleoside-Diphosphate Reductase (CDP), EC 1.17.4.1
   CDP + Reduced thioredoxin -> dCDP + Water + Oxidized thioredoxin  (cytosol)
   Genes: BD89_RS10130 or (BD89_RS08155 and BD89_RS08165 and BD89_RS08160) or BD89_RS10135
   KEGG R02024; MetaNetX MNXR104064

38. Deoxyguanylate Kinase (dGMP:ATP), EC 2.7.4.12, 2.7.4.13, 2.7.4.8
   ATP + dGMP <-> ADP + dGDP  (cytosol)
   Genes: (BD89_RS00935 or WP_001301691.1 or BD89_RS03330) or (BD89_RS00935 or WP_001301691.1 or BD89_RS03330)
   Rhea 12700; KEGG R02090; MetaNetX MNXR97320

39. adenylate kinase (dGTP)
   AMP + dGTP <-> ADP + dGDP  (cytosol)
   Genes: 1005415.3.721_17.peg

40. Nucleoside-Diphosphate Kinase (ATP:dGDP), EC 2.7.4.6
   ATP + dGDP <-> ADP + dGTP  (cytosol)
   Genes: BD89_RS08800 or WP_000963837.1
   Rhea 27693; KEGG R01857; MetaNetX MNXR96118

41. Nucleoside triphosphate tripolyhydrolase, EC 3.1.5.1
   dGTP + Water -> Deoxyguanosine + triphosphate(5-)  (cytosol)
   Genes: WP_000057080.1
   MetaNetX MNXR69563

42. adenylate kinase (Inorganic triphosphate), EC 2.7.4.3
   AMP + triphosphate(5-) <-> ADP + Diphosphate  (cytosol)
   Genes: WP_001220233.1 or BD89_RS20990
   MetaNetX MNXR480

43. Deoxyuridine Kinase (ATP:Deoxyuridine), EC 2.7.1.145, 2.7.1.21
   ATP + Deoxyuridine -> ADP + dUMP + proton  (cytosol)
   Genes: (BD89_RS15905 or WP_000068079.1) or WP_001173673.1
   Rhea 28209; KEGG R02099; MetaNetX MNXR97817

44. Thymidylate Synthase, EC 2.1.1.45
   dUMP + 5,10-Methylenetetrahydrofolate -> 7,8-Dihydrofolate + dTMP  (cytosol)
   Genes: 1005415.3.3627_20.peg
   KEGG R02101; MetaNetX MNXR104889

45. DTMP Kinase, EC 2.7.4.12, 2.7.4.13, 2.7.4.9
   ATP + dTMP -> ADP + dTDP  (cytosol)
   Genes: WP_001256997.1 or BD89_RS16960
   Rhea 13520; KEGG R02094; MetaNetX MNXR97804

46. adenylate kinase (dTTP)
   AMP + dTTP <-> ADP + dTDP  (cytosol)
   Genes: 1005415.3.721_17.peg

47. Nucleoside-Diphosphate Kinase (ATP:dTDP), EC 2.7.4.6
   ATP + dTDP <-> ADP + dTTP  (cytosol)
   Genes: BD89_RS08800 or WP_000963837.1
   Rhea 27685; KEGG R02093; MetaNetX MNXR101937

48. Deoxyuridine Phosphorylase, EC 2.4.2.1, 2.4.2.2, 2.4.2.3, 2.4.2.4
   Deoxyuridine + hydrogenphosphate <-> 2-Deoxy-D-ribose 1-phosphate + uracil  (cytosol)
   Genes: BD89_RS23385 or WP_000224877.1
   Rhea 22827; KEGG R02484; MetaNetX MNXR97818

49. guanosine-5-triphosphate,3-diphosphate diphosphatase, EC 3.6.1.40
   Guanosine 3-diphosphate 5-triphosphate + Water -> proton + hydrogenphosphate + Guanosine 3,5-bis(diphosphate)  (cytosol)
   Genes: BD89_RS02530 or WP_001295254.1
   MetaNetX MNXR69191

50. guanosine-3,5-bis(diphosphate) 3-diphosphatase, EC 3.1.7.2
   Water + Guanosine 3,5-bis(diphosphate) -> GDP + Diphosphate  (cytosol)
   Genes: BD89_RS03320 or BD89_RS07630
   MetaNetX MNXR69771

51. Inosine hydrolase, EC 3.2.2.8
   Water + Inosine -> Hypoxanthine + D-ribose  (cytosol)
   Genes: BD89_RS23165 or BD89_RS10450
   MetaNetX MNXR69281

52. Nucleoside-Diphosphate Kinase (ATP:GDP), EC 2.7.4.6
   ATP + GDP <-> ADP + GTP  (cytosol)
   Genes: BD89_RS08800 or WP_000963837.1
   Rhea 27689; KEGG R00330; MetaNetX MNXR96119

53. Nucleoside-Diphosphate Kinase (ATP:DIDP), EC 2.7.4.6
   ATP + dIDP <-> ADP + dITP(4-)  (cytosol)
   Genes: WP_000963837.1
   Rhea 30942; KEGG R03530; MetaNetX MNXR101934

54. ATP:nucleoside-phosphate phosphotransferase
   ATP + Nucleoside phosphate <-> ADP + Nucleoside diphosphate  (cytosol)
   Genes: BD89_RS00935 or WP_001301691.1 or BD89_RS03330

55. 5-Nucleotidase (dAMP), EC 3.1.3.5, 3.1.3.89
   dAMP(2-) + Water -> 2-deoxyadenosine + hydrogenphosphate  (cytosol)
   Genes: BD89_RS20960
   Rhea 29374; KEGG R02088; MetaNetX MNXR102036

56. Deoxyadenosine Deaminase, EC 3.5.4.4
   2-deoxyadenosine + Water + proton -> Deoxyinosine + Ammonium  (cytosol)
   Genes: BD89_RS13730 or WP_000567512.1
   Rhea 28193; KEGG R02556; MetaNetX MNXR97076

57. 5-Nucleotidase (AMP), EC 3.1.3.5
   AMP + Water -> Adenosine + hydrogenphosphate  (cytosol)
   Genes: BD89_RS20960
   Rhea 29378; KEGG R00183; MetaNetX MNXR102037

58. Adenosine Kinase, EC 2.7.1.20, 2.7.1.74
   Adenosine + ATP -> ADP + AMP + proton  (cytosol)
   Genes: WP_001269520.1 or BD89_RS22810
   Rhea 20827; KEGG R00185; MetaNetX MNXR95456

59. 5-Nucleotidase (dGMP), EC 3.1.3.5, 3.1.3.89
   dGMP + Water -> Deoxyguanosine + hydrogenphosphate  (cytosol)
   Genes: BD89_RS20960
   Rhea 29382; KEGG R01968; MetaNetX MNXR102038

60. 3, 5-Cyclic-Nucleotide Phosphodiesterase, EC 3.1.4.17, 3.1.4.35
   3,5-cyclic GMP(1-) + Water -> GMP + proton  (cytosol)
   Genes: BD89_RS06340
   Rhea 16960; KEGG R01234; MetaNetX MNXR100078

61. Guanylate Kinase (GMP:ATP), EC 2.7.4.8
   ATP + GMP <-> ADP + GDP  (cytosol)
   Genes: (BD89_RS00935 or BD89_RS03330 or WP_001301691.1) or (BD89_RS00935 or WP_001301691.1 or BD89_RS03330)
   Rhea 20783; KEGG R00332; MetaNetX MNXR100144

62. guanylate kinase (GMPdATP), EC 2.7.4.8
   dATP + GMP <-> dADP + GDP  (cytosol)
   Genes: BD89_RS00935 or BD89_RS03330 or WP_001301691.1
   MetaNetX MNXR69139

63. adenylate kinase (dATP)
   AMP + dATP <-> ADP + dADP  (cytosol)
   Genes: 1005415.3.721_17.peg

64. Nucleoside-Diphosphate Kinase (ATP:dADP), EC 2.7.4.6
   ATP + dADP <-> ADP + dATP  (cytosol)
   Genes: BD89_RS08800 or WP_000963837.1
   Rhea 27677; KEGG R01137; MetaNetX MNXR101940

65. ATP:AMP Phosphotransferase Ec:2.7.4.11
   ATP + dAMP(2-) <-> ADP + dADP  (cytosol)
   Genes: WP_001220233.1 or BD89_RS20990
   MetaNetX MNXR68634

66. GMP Reductase, EC 1.7.1.7
   GMP + 2 proton + Nicotinamide adenine dinucleotide phosphate - reduced -> IMP + Nicotinamide adenine dinucleotide phosphate + Ammonium  (cytosol)
   Genes: 1005415.3.324.peg
   Rhea 17188; KEGG R01134; MetaNetX MNXR100382

67. Adenylosuccinate Synthase, EC 6.3.4.4
   L-aspartate + GTP + IMP -> N6-(1,2-Dicarboxyethyl)-AMP + GDP + 2 proton + hydrogenphosphate  (cytosol)
   Genes: 1005415.3.5125.peg
   Rhea 15756; KEGG R01135; MetaNetX MNXR95495

68. IMP Dehydrogenase, EC 1.1.1.205
   Water + IMP + Nicotinamide adenine dinucleotide -> proton + Nicotinamide adenine dinucleotide - reduced + Xanthosine 5-phosphate  (cytosol)
   Genes: 1005415.3.3308_19.peg
   Rhea 11711; KEGG R01130; MetaNetX MNXR100830

69. GMP Synthase, EC 6.3.5.2
   ATP + L-glutamine + Water + Xanthosine 5-phosphate -> AMP + L-glutamate + GMP + 2 proton + Diphosphate  (cytosol)
   Genes: 1005415.3.3309_17.peg
   Rhea 11683; KEGG R01231; MetaNetX MNXR100384

70. 5-Nucleotidase (GMP), EC 3.1.3.5
   GMP + Water -> Guanosine + hydrogenphosphate  (cytosol)
   Genes: BD89_RS20960
   Rhea 27717; KEGG R01227; MetaNetX MNXR100381

71. Guanosine ribohydrolase, EC 3.2.2.1
   Guanosine + Water -> Guanine + D-ribose  (cytosol)
   Genes: BD89_RS23165 or BD89_RS10450
   MetaNetX MNXR69180

72. guanosine kinase, EC 2.7.1.73
   ATP + Guanosine -> ADP + GMP + proton  (cytosol)
   Genes: BD89_RS20975
   MetaNetX MNXR2817

73. Guanosine Aminohydrolase, EC 3.5.4.15
   Guanosine + Water + proton <-> Ammonium + xanthosine  (cytosol)
   Genes: BD89_RS11280
   KEGG R02145; MetaNetX MNXR105466

74. Xanthosine hydrolase, EC 3.2.2.8
   Water + xanthosine -> D-ribose + Xanthine  (cytosol)
   Genes: BD89_RS10450 or BD89_RS23165
   MetaNetX MNXR70077

75. 5-Nucleotidase (XMP), EC 3.1.3.5
   Water + Xanthosine 5-phosphate -> hydrogenphosphate + xanthosine  (cytosol)
   Genes: BD89_RS20960
   Rhea 28533; KEGG R02719; MetaNetX MNXR102029

76. Ribonucleoside-Diphosphate Reductase (ADP), EC 1.17.4.1
   ADP + Reduced thioredoxin -> dADP + Water + Oxidized thioredoxin  (cytosol)
   Genes: BD89_RS10130 or (BD89_RS08155 and BD89_RS08165 and BD89_RS08160) or BD89_RS10135
   KEGG R02017; MetaNetX MNXR104060

77. Ribonucleoside-Diphosphate Reductase (GDP), EC 1.17.4.1
   GDP + Reduced thioredoxin -> dGDP + Water + Oxidized thioredoxin  (cytosol)
   Genes: BD89_RS10130 or (BD89_RS08155 and BD89_RS08165 and BD89_RS08160) or BD89_RS10135
   KEGG R02019; MetaNetX MNXR104062

78. Ribonucleoside-Diphosphate Reductase (UDP), EC 1.17.4.1
   Reduced thioredoxin + UDP -> dUDP + Water + Oxidized thioredoxin  (cytosol)
   Genes: BD89_RS10130 or (BD89_RS08155 and BD89_RS08165 and BD89_RS08160) or BD89_RS10135
   KEGG R02018; MetaNetX MNXR104066

79. ribonucleoside-triphosphate reductase (ATP), EC 1.17.4.2
   ATP + Reduced thioredoxin -> dATP + Water + Oxidized thioredoxin  (cytosol)
   Genes: BD89_RS00220
   KEGG R02014; MetaNetX MNXR104070

80. ribonucleoside-triphosphate reductase (GTP), EC 1.17.4.2
   GTP + Reduced thioredoxin -> dGTP + Water + Oxidized thioredoxin  (cytosol)
   Genes: BD89_RS00220
   KEGG R02020; MetaNetX MNXR104073

81. Sulfate Adenylyltransferase, EC 2.7.7.4
   ATP + proton + sulfate -> 5-adenylyl sulfate(2-) + Diphosphate  (cytosol)
   Genes: 1005415.3.3545_9.peg or 1005415.3.3546_10.peg
   KEGG R00529; MetaNetX MNXR104240

82. Adenylyl-Sulfate Kinase, EC 2.7.1.25
   5-adenylyl sulfate(2-) + ATP -> ADP + proton + Phosphoadenosine phosphosulfate  (cytosol)
   Genes: 1005415.3.3544.peg
   Rhea 24155; KEGG R00509; MetaNetX MNXR95159

83. Thymidine Kinase (ATP:Thymidine), EC 2.7.1.145, 2.7.1.21
   ATP + Thymidine -> ADP + dTMP + proton  (cytosol)
   Genes: (WP_000068079.1 or BD89_RS15905) or WP_001173673.1
   KEGG R01567; MetaNetX MNXR104885

84. UMP Kinase, EC 2.7.4.14, 2.7.4.22, 2.7.4.4
   ATP + UMP <-> ADP + UDP  (cytosol)
   Genes: (WP_001220233.1 or BD89_RS20990) or (WP_001301691.1 or BD89_RS03330 or BD89_RS00935)
   KEGG R00158; MetaNetX MNXR105118

85. ITPcytidine 5-phosphotransferase, EC 2.7.4.14
   Cytidine + ITP(3-) -> CMP + proton + IDP(3-)  (cytosol)
   Genes: (WP_000125016.1 or BD89_RS18680) or (BD89_RS07540 or WP_000808389.1)
   MetaNetX MNXR73711

86. Nucleoside-Diphosphate Kinase (ATP:IDP), EC 2.7.4.6
   ATP + IDP(3-) <-> ADP + ITP(3-)  (cytosol)
   Genes: BD89_RS08800 or WP_000963837.1
   Rhea 30350; KEGG R00722; MetaNetX MNXR101941

Genes: BD89_RS00335, BD89_RS03045, WP_001065705.1, 1005415.3.721_17.peg, WP_001220233.1, BD89_RS20990, WP_000281680.1, BD89_RS06260, BD89_RS02390, WP_001269520.1, BD89_RS22810, WP_000917117.1, BD89_RS06330, 1005415.3.3544.peg, 1005415.3.5125.peg, BD89_RS11555, WP_001060244.1, BD89_RS23055, BD89_RS00330, BD89_RS06340, BD89_RS07650, WP_000207678.1, BD89_RS05680, BD89_RS11070, WP_001295424.1, WP_000808389.1, BD89_RS07540, WP_000125016.1, BD89_RS18680, BD89_RS13730, WP_000567512.1, WP_001234777.1, BD89_RS11075, BD89_RS00935, WP_001301691.1, BD89_RS03330, WP_001256997.1, BD89_RS16960, BD89_RS15905, WP_000068079.1, WP_001173673.1, BD89_RS23385, WP_000224877.1, 1005415.3.324.peg, 1005415.3.3309_17.peg, BD89_RS23165, BD89_RS10450, BD89_RS20975, BD89_RS02530, WP_001295254.1, BD89_RS21995, BD89_RS07180, BD89_RS07175, BD89_RS07170, 1005415.3.3308_19.peg, BD89_RS08800, WP_000963837.1, 1005415.3.3319_16.peg, BD89_RS20960, WP_000057080.1, BD89_RS03320, BD89_RS07630, BD89_RS10130, BD89_RS08155, BD89_RS08165, BD89_RS08160, BD89_RS10135, BD89_RS00220, 1005415.3.3545_9.peg, 1005415.3.3546_10.peg, 1005415.3.3627_20.peg, BD89_RS11280

Subsystem: Nucleotide interconversion